One subsystem of L_acidophilus_La_14 (BioSystemsUM/lab_models), a genome-scale metabolic model of an organism or community that the file does not name: 13 reactions and 11 genes.
The model file names no subsystems; reactions are grouped by the subsystem or pathway that their identifiers have in BiGG, VMH, KEGG or MetaCyc, so a group may be only a fragment of its pathway.

1. Lactose galactohydrolase, EC 3.2.1.108, 3.2.1.23
   H2O + Lactose → Beta D-Galactose + Alpha D-glucose  (cytoplasm)
   Genes: lacZ [LA14_1362] or lacA [LA14_1457] or (lacL [LA14_1461] and lacM [LA14_1462])

2. Galactan + H2O + 2 H+ => 2 D-Galactose
   Galactan + H2O + 2 H+ → 2 Beta D-Galactose  (cytoplasm)
   Genes: lacZ [LA14_1362] or lacA [LA14_1457] or (lacL [LA14_1461] and lacM [LA14_1462])
   KEGG R01105

3. Stachyose fructohydrolase
   H2O + Stachyose → Beta-D-fructose + Manninotriose  (cytoplasm)
   Genes: LA14_0396 or LA14_0531

4. Manninotriose galactohydrolase, EC 3.2.1.22
   H2O + Manninotriose → Alpha D galactose + Melibiose  (cytoplasm)
   Genes: LA14_1437

5. Epimelibiose galactohydrolase, EC 3.2.1.22
   Epimelibiose + H2O → Alpha D galactose + D-Mannose  (cytoplasm)
   Genes: LA14_1437

6. N-Acetyl-D-galactosamine 6-phosphate + H2O => D-Galactosamine 6-phosphate + Acetate
   N Acetyl D galactosamine 6 phosphate C8H16NO9P + H2O + H+ → Acetate + D Galactosamine 6 phosphate  (cytoplasm)
   Genes: LA14_0145
   KEGG R05168

7. 3-O-alpha-D-Galactosyl-1D-myo-inositol galactohydrolase, EC 3.2.1.22
   1 alpha D Galactosyl myo inositol + H2O → Alpha D galactose + Myo-Inositol  (cytoplasm)
   Genes: LA14_1437

8. Stachyose galactohydrolase, EC 3.2.1.22, 3.2.1.26
   H2O + Stachyose → Alpha D galactose + Raffinose  (cytoplasm)
   Genes: LA14_1437

9. Raffinose galactohydrolase, EC 3.2.1, 3.2.1.22
   H2O + Raffinose → Alpha D galactose + Sucrose  (cytoplasm)
   Genes: LA14_1437

10. Sucrose glucohydrolase (glc-A), EC 3.2.1.20, 3.2.1.26, 3.2.1.48
   H2O + Sucrose → Beta-D-fructose + Alpha D-glucose  (cytoplasm)
   Genes: LA14_0144 or LA14_1803 or LA14_0396 or LA14_0531

11. Melibiitol galactohydrolase, EC 3.2.1.22
   H2O + Melibiitol → Alpha D galactose + D-Sorbitol  (cytoplasm)
   Genes: LA14_1437

12. Galactosylglycerol galactohydrolase, EC 3.2.1.22
   Galactosylglycerol + H2O → Beta D-Galactose + Glycerol  (cytoplasm)
   Genes: LA14_1437

13. Galactose 1 phosphate uridylyltransferase, EC 2.7.7.10, 2.7.7.64
   Alpha-D-Galactose 1-phosphate + H+ + UTP ⇌ Diphosphate + UDPgalactose  (cytoplasm)
   Genes: LA14_0615

Genes: lacZ, lacA, lacL, lacM, LA14_1437, LA14_0396, LA14_0531, LA14_0144, LA14_1803, LA14_0145, LA14_0615

Subsystem: Galactose metabolism